A KEGG organism pathway
Organism: Helicobacter pylori Rif2 (Prokaryotes > Bacteria > Campylobacterota > Helicobacter)
Genes are placed on KEGG's reference pathway by orthology. The organism may not use every step.
Only part of this genome's gene assignments is listed here.

Reactions
  UDP-alpha-D-galactose <=> UDP-glucose. UDP-glucose <=> UDP-alpha-D-galactose (R00291, EC 5.1.3.2). Catalysed by UDP-glucose 4-epimerase: C730_01825.
  alpha-D-Glucose <=> alpha-D-Glucose 6-phosphate. ATP + alpha-D-Glucose <=> ADP + alpha-D-Glucose 6-phosphate (R01786, EC 2.7.1.2). Catalysed by glucokinase: glk (C730_05690).
  D-Glucose 1-phosphate <=> UDP-glucose. UTP + D-Glucose 1-phosphate <=> Diphosphate + UDP-glucose (R00289, EC 2.7.7.9). Catalysed by UTP--glucose-1-phosphate uridylyltransferase: C730_03345.
  D-Glucose 1-phosphate <=> alpha-D-Glucose 6-phosphate (R00959, EC 5.4.2.2). Catalysed by phosphomannomutase / phosphoglucomutase: C730_06600.

This pathway is Galactose metabolism - Helicobacter pylori Rif2.
KEGG pathway hei00052
Class: Metabolism > Carbohydrate metabolism
